# Metabolic pathways - Etheostoma cragini (Arkansas darter) (part 3 of 12)
KEGG pathway ecra01100
Organism: Etheostoma cragini (Arkansas darter) (Eukaryotes > Animals > Fishes > other Teleostei)
Projected from a reference pathway through KEGG orthologs, so not all of it need apply to this organism.

[Heme biosynthesis, animals and fungi, glycine => heme (module M00868, complete in this genome)]
8. Protoporphyrin <=> Heme. Protoporphyrin + Fe2+ <=> Heme + 2 H+ (R00310, EC 4.98.1.1). Catalysed by protoporphyrin/coproporphyrin ferrochelatase: fech (117959025).

[NAD biosynthesis, tryptophan => quinolinate => NAD (module M00912, complete in this genome)]
1. L-Tryptophan <=> L-Formylkynurenine. L-Tryptophan + Oxygen <=> L-Formylkynurenine (R00678, EC 1.13.11.11, 1.13.11.52). Catalysed by tryptophan 2,3-dioxygenase: tdo2a (117951735); indoleamine 2,3-dioxygenase: ido1 (117944249), 117960787.
2. L-Formylkynurenine <=> L-Kynurenine. L-Formylkynurenine + H2O <=> Formate + L-Kynurenine (R01959, EC 3.5.1.9). Catalysed by arylformamidase: afmid (117936676).
3. L-Kynurenine <=> 3-Hydroxy-L-kynurenine. L-Kynurenine + Oxygen + NADPH + H+ <=> 3-Hydroxy-L-kynurenine + NADP+ + H2O (R01960, EC 1.14.13.9). Catalysed by kynurenine 3-monooxygenase: 117960945.
4. 3-Hydroxy-L-kynurenine <=> 3-Hydroxyanthranilate. 3-Hydroxy-L-kynurenine + H2O <=> 3-Hydroxyanthranilate + L-Alanine (R02668, EC 3.7.1.3). Catalysed by kynureninase: kynu (117939495).
5. 3-Hydroxyanthranilate <=> 2-Amino-3-carboxymuconate semialdehyde. 3-Hydroxyanthranilate + Oxygen <=> 2-Amino-3-carboxymuconate semialdehyde (R02665, EC 1.13.11.6). Catalysed by 3-hydroxyanthranilate 3,4-dioxygenase: haao (117960719).
6. 2-Amino-3-carboxymuconate semialdehyde <=> Quinolinate. Quinolinate + H2O <=> 2-Amino-3-carboxymuconate semialdehyde (R04293). Non-enzymatic.
7. Quinolinate <=> Nicotinate D-ribonucleotide. Nicotinate D-ribonucleotide + Diphosphate + CO2 <=> Quinolinate + 5-Phospho-alpha-D-ribose 1-diphosphate (R03348, EC 2.4.2.19). Catalysed by nicotinate-nucleotide pyrophosphorylase (carboxylating): 117936314.
8. Nicotinate D-ribonucleotide <=> Deamino-NAD+. ATP + Nicotinate D-ribonucleotide <=> Diphosphate + Deamino-NAD+ (R03005, EC 2.7.7.1, 2.7.7.18). Catalysed by nicotinamide mononucleotide adenylyltransferase: nmnat1 (117948080), nmnat2 (117953903), 117954041.
9. Deamino-NAD+ <=> NAD+. ATP + Deamino-NAD+ + L-Glutamine + H2O <=> AMP + Diphosphate + NAD+ + L-Glutamate (R00257, EC 6.3.5.1). Catalysed by NAD+ synthase (glutamine-hydrolysing): nadsyn1 (117942367).

[Ubiquinone biosynthesis, eukaryotes, 4-hydroxybenzoate + polyprenyl-PP => ubiquinone (module M00128, complete in this genome)]
1. 4-Hydroxybenzoate + all-trans-Polyprenyl diphosphate <=> 4-Hydroxy-3-polyprenylbenzoate. all-trans-Polyprenyl diphosphate + 4-Hydroxybenzoate <=> 4-Hydroxy-3-polyprenylbenzoate + Diphosphate (R05000, EC 2.5.1.39). Catalysed by 4-hydroxybenzoate polyprenyltransferase: coq2 (117945260).
2. 4-Hydroxy-3-polyprenylbenzoate <=> 3,4-Dihydroxy-5-polyprenylbenzoate. 4-Hydroxy-3-polyprenylbenzoate + 2 Reduced [2Fe-2S] ferredoxin + Oxygen + 2 H+ <=> 3,4-Dihydroxy-5-polyprenylbenzoate + 2 Oxidized [2Fe-2S] ferredoxin + H2O (R08770, EC 1.14.15.45). Catalysed by 4-hydroxy-3-polyprenylbenzoate 5-hydroxylase / 2-methoxy-6-polyprenylphenol 4-hydroxylase: coq6 (117935790).
3. 3,4-Dihydroxy-5-polyprenylbenzoate <=> 3-Methoxy-4-hydroxy-5-polyprenylbenzoate. 3,4-Dihydroxy-5-polyprenylbenzoate + S-Adenosyl-L-methionine <=> 3-Methoxy-4-hydroxy-5-polyprenylbenzoate + S-Adenosyl-L-homocysteine (R08771, EC 2.1.1.114). Catalysed by polyprenyldihydroxybenzoate methyltransferase / 3-demethylubiquinol 3-O-methyltransferase: coq3 (117946157).
4. 3-Methoxy-4-hydroxy-5-polyprenylbenzoate <=> 2-Polyprenyl-6-methoxyphenol. 3-Methoxy-4-hydroxy-5-polyprenylbenzoate <=> 2-Polyprenyl-6-methoxyphenol + CO2 (R08772, EC 4.1.1.130). Catalysed by 4-hydroxy-3-methoxy-5-polyprenylbenzoate decarboxylase: coq4 (117958920).
5. 2-Polyprenyl-6-methoxyphenol <=> 2-Methoxy-6-all-trans-polyprenyl-1,4-benzoquinol. 2-Polyprenyl-6-methoxyphenol + 2 Reduced [2Fe-2S] ferredoxin + Oxygen + 2 H+ <=> 2-Methoxy-6-all-trans-polyprenyl-1,4-benzoquinol + 2 Oxidized [2Fe-2S] ferredoxin + H2O (R13426, EC 1.14.15.46). Catalysed by 4-hydroxy-3-polyprenylbenzoate 5-hydroxylase / 2-methoxy-6-polyprenylphenol 4-hydroxylase: coq6.
6. 2-Methoxy-6-all-trans-polyprenyl-1,4-benzoquinol <=> 5-Methoxy-2-methyl-3-(all-trans-polyprenyl)benzene-1,4-diol. S-Adenosyl-L-methionine + 2-Methoxy-6-all-trans-polyprenyl-1,4-benzoquinol <=> S-Adenosyl-L-homocysteine + 5-Methoxy-2-methyl-3-(all-trans-polyprenyl)benzene-1,4-diol (R09737, EC 2.1.1.201). Catalysed by 2-methoxy-6-polyprenyl-1,4-benzoquinol methylase: coq5 (117944478).
7. 5-Methoxy-2-methyl-3-(all-trans-polyprenyl)benzene-1,4-diol => 2-Polyprenyl-3-methyl-6-methoxy-1,4-benzoquinone. Reaction R13456. No gene is listed for this step.
8. 2-Polyprenyl-3-methyl-6-methoxy-1,4-benzoquinone <=> 2-Polyprenyl-3-methyl-5-hydroxy-6-methoxy-1,4-benzoquinone. 2-Polyprenyl-3-methyl-6-methoxy-1,4-benzoquinone + NADH + Oxygen <=> 2-Polyprenyl-3-methyl-5-hydroxy-6-methoxy-1,4-benzoquinone + NAD+ + H2O (R13408, EC 1.14.13.253). Catalysed by 3-demethoxyubiquinone 3-hydroxylase (NADH): coq7 (117961458).
9. 2-Polyprenyl-3-methyl-5-hydroxy-6-methoxy-1,4-benzoquinone <=> Ubiquinone. 2-Polyprenyl-3-methyl-5-hydroxy-6-methoxy-1,4-benzoquinone + S-Adenosyl-L-methionine <=> Ubiquinone + S-Adenosyl-L-homocysteine (R08781, EC 2.1.1.64). Catalysed by polyprenyldihydroxybenzoate methyltransferase / 3-demethylubiquinol 3-O-methyltransferase: coq3.

[Tryptophan metabolism, tryptophan => kynurenine => 2-aminomuconate (module M00038, complete in this genome)]
1. L-Tryptophan <=> L-Formylkynurenine. Reaction R00678 (tdo2a, ido1, 117960787), as in step 1 of module M00912.
2. L-Formylkynurenine <=> L-Kynurenine. Reaction R01959 (afmid), as in step 2 of module M00912.
3. L-Kynurenine <=> 3-Hydroxy-L-kynurenine. Reaction R01960 (117960945), as in step 3 of module M00912.
4. 3-Hydroxy-L-kynurenine <=> 3-Hydroxyanthranilate. Reaction R02668 (kynu), as in step 4 of module M00912.
5. 3-Hydroxyanthranilate <=> 2-Amino-3-carboxymuconate semialdehyde. Reaction R02665 (haao), as in step 5 of module M00912.
6. 2-Amino-3-carboxymuconate semialdehyde <=> 2-Aminomuconate semialdehyde. 2-Amino-3-carboxymuconate semialdehyde <=> 2-Aminomuconate semialdehyde + CO2 (R04323, EC 4.1.1.45). Catalysed by aminocarboxymuconate-semialdehyde decarboxylase: acmsd (117953541).
7. 2-Aminomuconate semialdehyde <=> 2-Aminomuconate. 2-Aminomuconate semialdehyde + NAD+ + H2O <=> 2-Aminomuconate + H+ + NADH (R03889, EC 1.2.1.32). Catalysed by aminomuconate-semialdehyde dehydrogenase: aldh8a1 (117961663).

[C5 isoprenoid biosynthesis, mevalonate pathway (module M00095, complete in this genome)]
1. Acetyl-CoA <=> Acetoacetyl-CoA. Reaction R00238 (acat1, acat2, acaa2, hadhb), as in step 28 of module M00087.
2. Acetoacetyl-CoA + Acetyl-CoA <=> (S)-3-Hydroxy-3-methylglutaryl-CoA. (S)-3-Hydroxy-3-methylglutaryl-CoA + CoA <=> Acetyl-CoA + H2O + Acetoacetyl-CoA (R01978, EC 2.3.3.10). Catalysed by hydroxymethylglutaryl-CoA synthase: hmgcs1 (117959290).
3. (S)-3-Hydroxy-3-methylglutaryl-CoA <=> (R)-Mevalonate. (R)-Mevalonate + CoA + 2 NADP+ <=> (S)-3-Hydroxy-3-methylglutaryl-CoA + 2 NADPH + 2 H+ (R02082, EC 1.1.1.34). Catalysed by hydroxymethylglutaryl-CoA reductase (NADPH): 117945081, 117959134.
4. (R)-Mevalonate <=> (R)-5-Phosphomevalonate. ATP + (R)-Mevalonate <=> ADP + (R)-5-Phosphomevalonate (R02245, EC 2.7.1.36). Catalysed by mevalonate kinase: mvk (117944194).
5. (R)-5-Phosphomevalonate <=> (R)-5-Diphosphomevalonate. ATP + (R)-5-Phosphomevalonate <=> ADP + (R)-5-Diphosphomevalonate (R03245, EC 2.7.4.2). Catalysed by phosphomevalonate kinase: pmvk (117940584).
6. (R)-5-Diphosphomevalonate <=> Isopentenyl diphosphate. ATP + (R)-5-Diphosphomevalonate <=> ADP + Orthophosphate + Isopentenyl diphosphate + CO2 (R01121, EC 4.1.1.33). Catalysed by diphosphomevalonate decarboxylase: mvda (117942969).
7. Isopentenyl diphosphate <=> Dimethylallyl diphosphate (R01123, EC 5.3.3.2). Catalysed by isopentenyl-diphosphate Delta-isomerase: idi1 (117937808).

[Steroid hormone biosynthesis, cholesterol => pregnenolone => progesterone (module M00107, complete in this genome)]
1. Cholesterol <=> 20alpha-Hydroxycholesterol. Cholesterol + Oxygen + 2 H+ + 2 Reduced adrenal ferredoxin <=> 20alpha-Hydroxycholesterol + H2O + 2 Oxidized adrenal ferredoxin (R01454, EC 1.14.15.6). Catalysed by cholesterol monooxygenase (side-chain-cleaving): 117949155.
2. 20alpha-Hydroxycholesterol <=> 20alpha,22beta-Dihydroxycholesterol. 20alpha-Hydroxycholesterol + Oxygen + 2 Reduced adrenal ferredoxin + 2 H+ <=> 20alpha,22beta-Dihydroxycholesterol + H2O + 2 Oxidized adrenal ferredoxin (R04854, EC 1.14.15.6). Catalysed by cholesterol monooxygenase (side-chain-cleaving): 117949155.
3. From the substrate of step 1: Cholesterol <=> 22(R)-Hydroxycholesterol. Cholesterol + Oxygen + 2 Reduced adrenal ferredoxin + 2 H+ <=> 22(R)-Hydroxycholesterol + H2O + 2 Oxidized adrenal ferredoxin (R02723, EC 1.14.15.6). Catalysed by cholesterol monooxygenase (side-chain-cleaving): 117949155.
4. 22(R)-Hydroxycholesterol <=> 20alpha,22beta-Dihydroxycholesterol. 22(R)-Hydroxycholesterol + Oxygen + 2 Reduced adrenal ferredoxin + 2 H+ <=> 20alpha,22beta-Dihydroxycholesterol + H2O + 2 Oxidized adrenal ferredoxin (R04855, EC 1.14.15.6). Catalysed by cholesterol monooxygenase (side-chain-cleaving): 117949155.
5. 20alpha,22beta-Dihydroxycholesterol <=> Pregnenolone. 20alpha,22beta-Dihydroxycholesterol + Oxygen + 2 Reduced adrenal ferredoxin + 2 H+ <=> 4-Methylpentanal + Pregnenolone + 2 H2O + 2 Oxidized adrenal ferredoxin (R03933, EC 1.14.15.6). Catalysed by cholesterol monooxygenase (side-chain-cleaving): 117949155.
6. Pregnenolone <=> Progesterone. Pregnenolone + NAD+ <=> Progesterone + NADH + H+ (R02216, EC 1.1.1.145, 5.3.3.1). Catalysed by 3beta-hydroxy-Delta5-steroid dehydrogenase / steroid Delta-isomerase: hsd3b1 (117953315).

[C19/C18-Steroid hormone biosynthesis, pregnenolone => androstenedione => estrone (module M00110, complete in this genome)]
1. Pregnenolone <=> 17alpha-Hydroxypregnenolone. Pregnenolone + [Reduced NADPH---hemoprotein reductase] + Oxygen <=> 17alpha-Hydroxypregnenolone + [Oxidized NADPH---hemoprotein reductase] + H2O (R03783, EC 1.14.14.19). Catalysed by steroid 17alpha-monooxygenase / 17alpha-hydroxyprogesterone deacetylase: 117935140, cyp17a1 (117960349).
2. 17alpha-Hydroxypregnenolone <=> Dehydroepiandrosterone. 17alpha-Hydroxypregnenolone + [Reduced NADPH---hemoprotein reductase] + Oxygen <=> Dehydroepiandrosterone + Acetate + [Oxidized NADPH---hemoprotein reductase] + H2O (R08517, EC 1.14.14.32). Catalysed by steroid 17alpha-monooxygenase / 17alpha-hydroxyprogesterone deacetylase: 117935140, cyp17a1.
3. Dehydroepiandrosterone <=> Androstenedione. Dehydroepiandrosterone + NAD+ <=> Androstenedione + NADH + H+ (R01837, EC 1.1.1.145, 5.3.3.1). Catalysed by 3beta-hydroxy-Delta5-steroid dehydrogenase / steroid Delta-isomerase: hsd3b1.
4. Androstenedione <=> 19-Hydroxyandrost-4-ene-3,17-dione. Androstenedione + [Reduced NADPH---hemoprotein reductase] + Oxygen <=> 19-Hydroxyandrost-4-ene-3,17-dione + [Oxidized NADPH---hemoprotein reductase] + H2O (R01840, EC 1.14.14.14). Catalysed by aromatase: cyp19a1a (117939964), 117949645.
5. 19-Hydroxyandrost-4-ene-3,17-dione <=> 19-Oxoandrost-4-ene-3,17-dione. 19-Hydroxyandrost-4-ene-3,17-dione + [Reduced NADPH---hemoprotein reductase] + Oxygen <=> 19-Oxoandrost-4-ene-3,17-dione + [Oxidized NADPH---hemoprotein reductase] + 2 H2O (R04759, EC 1.14.14.14). Catalysed by aromatase: cyp19a1a, 117949645.
6. 19-Oxoandrost-4-ene-3,17-dione <=> Estrone. 19-Oxoandrost-4-ene-3,17-dione + Oxygen + [Reduced NADPH---hemoprotein reductase] <=> Estrone + Formate + [Oxidized NADPH---hemoprotein reductase] + H2O (R02351, EC 1.14.14.14). Catalysed by aromatase: cyp19a1a, 117949645.

[Pyrimidine degradation, uracil => beta-alanine, thymine => 3-aminoisobutanoate (module M00046, complete in this genome)]
1. Uracil <=> 5,6-Dihydrouracil. 5,6-Dihydrouracil + NADP+ <=> Uracil + NADPH + H+ (R00978, EC 1.3.1.2). Catalysed by dihydropyrimidine dehydrogenase (NADP+): dpydb (117954432).
2. 5,6-Dihydrouracil <=> 3-Ureidopropionate. 5,6-Dihydrouracil + H2O <=> 3-Ureidopropionate (R02269, EC 3.5.2.2). Catalysed by dihydropyrimidinase: dpys (117946151).
3. 3-Ureidopropionate <=> beta-Alanine. 3-Ureidopropionate + H2O <=> beta-Alanine + CO2 + Ammonia (R00905, EC 3.5.1.6). Catalysed by beta-ureidopropionase: upb1 (117945089).
4. New starting compound: Thymine <=> (R)-5,6-Dihydrothymine. (R)-5,6-Dihydrothymine + NADP+ <=> Thymine + NADPH + H+ (R01415, EC 1.3.1.2). Catalysed by dihydropyrimidine dehydrogenase (NADP+): dpydb.
5. (R)-5,6-Dihydrothymine <=> (R)-3-Ureidoisobutyrate. (R)-5,6-Dihydrothymine + H2O <=> (R)-3-Ureidoisobutyrate (R03055, EC 3.5.2.2). Catalysed by dihydropyrimidinase: dpys.
6. (R)-3-Ureidoisobutyrate <=> (R)-3-Amino-2-methylpropanoate. (R)-3-Ureidoisobutyrate + H2O <=> (R)-3-Amino-2-methylpropanoate + CO2 + Ammonia (R04666, EC 3.5.1.6). Catalysed by beta-ureidopropionase: upb1.

[Tyrosine degradation, tyrosine => homogentisate (module M00044, complete in this genome)]
1. L-Tyrosine <=> 3-(4-Hydroxyphenyl)pyruvate. L-Tyrosine + 2-Oxoglutarate <=> 3-(4-Hydroxyphenyl)pyruvate + L-Glutamate (R00734, EC 2.6.1.1, 2.6.1.5). Catalysed by tyrosine aminotransferase: tat; aspartate aminotransferase, cytoplasmic: got1l1 (117944248), got1 (117960138), 117962108; aspartate aminotransferase, mitochondrial: 117945496. Alternatively: L-Tyrosine + H2O + Oxygen <=> 3-(4-Hydroxyphenyl)pyruvate + Ammonia + Hydrogen peroxide (R00729, EC 1.4.3.2). Catalysed by L-amino-acid oxidase: il4i1 (117942447), 117962121, 117962122.
2. 3-(4-Hydroxyphenyl)pyruvate <=> Homogentisate. 3-(4-Hydroxyphenyl)pyruvate + Oxygen <=> Homogentisate + CO2 (R02521, EC 1.13.11.27). Catalysed by 4-hydroxyphenylpyruvate dioxygenase: hpda (117955506).
3. Homogentisate <=> 4-Maleylacetoacetate. Homogentisate + Oxygen <=> 4-Maleylacetoacetate (R02519, EC 1.13.11.5). Catalysed by homogentisate 1,2-dioxygenase: hgd (117937914).
4. 4-Maleylacetoacetate <=> 4-Fumarylacetoacetate (R03181, EC 5.2.1.2). Catalysed by maleylacetoacetate isomerase: gstz1 (117935785).
5. 4-Fumarylacetoacetate <=> Acetoacetate + Fumarate. Acetoacetate + Fumarate <=> 4-Fumarylacetoacetate + H2O (R01364, EC 3.7.1.2). Catalysed by fumarylacetoacetase: fah (117947550).

[Tetrahydrobiopterin biosynthesis, GTP => BH4 (module M00842, complete in this genome)]
1. GTP <=> Formamidopyrimidine nucleoside triphosphate. GTP + H2O <=> Formamidopyrimidine nucleoside triphosphate (R00428, EC 3.5.4.16). Catalysed by GTP cyclohydrolase IA: gch2 (117936975), gch1 (117941738).
2. Formamidopyrimidine nucleoside triphosphate <=> 2,5-Diaminopyrimidine nucleoside triphosphate. Formamidopyrimidine nucleoside triphosphate + H2O <=> 2,5-Diaminopyrimidine nucleoside triphosphate + Formate (R05046, EC 3.5.4.16). Catalysed by GTP cyclohydrolase IA: gch2, gch1.
3. 2,5-Diaminopyrimidine nucleoside triphosphate <=> 2,5-Diamino-6-(5'-triphosphoryl-3',4'-trihydroxy-2'-oxopentyl)-amino-4-oxopyrimidine (R05048, EC 3.5.4.16). Catalysed by GTP cyclohydrolase IA: gch2, gch1.
4. 2,5-Diamino-6-(5'-triphosphoryl-3',4'-trihydroxy-2'-oxopentyl)-amino-4-oxopyrimidine <=> 7,8-Dihydroneopterin 3'-triphosphate. 7,8-Dihydroneopterin 3'-triphosphate + H2O <=> 2,5-Diamino-6-(5'-triphosphoryl-3',4'-trihydroxy-2'-oxopentyl)-amino-4-oxopyrimidine (R04639, EC 3.5.4.16). Catalysed by GTP cyclohydrolase IA: gch2, gch1.
5. 7,8-Dihydroneopterin 3'-triphosphate <=> 6-Pyruvoyltetrahydropterin. 7,8-Dihydroneopterin 3'-triphosphate <=> 6-Pyruvoyltetrahydropterin + Triphosphate (R04286, EC 4.2.3.12). Catalysed by 6-pyruvoyltetrahydropterin/6-carboxytetrahydropterin synthase: pts (117958486).
6. 6-Pyruvoyltetrahydropterin <=> Tetrahydrobiopterin. Tetrahydrobiopterin + 2 NADP+ <=> 6-Pyruvoyltetrahydropterin + 2 NADPH + 2 H+ (R08208, EC 1.1.1.153). Catalysed by sepiapterin reductase: spra (117959238).

[Pyrimidine deoxyribonucleotide biosynthesis, UDP => dTTP (module M00938, complete in this genome)]
1. UDP <=> dUDP. Reaction R02018 (117942309, 117955188, rrm2b, 117961837), as in step 7 of module M00053.
2. dUDP <=> dUTP. Reaction R02331 (117937252, nme7, nme4, nme3, nme6, ak9), as in step 8 of module M00053.
3. dUTP <=> dUMP. dUTP + H2O <=> dUMP + Diphosphate (R02100, EC 3.6.1.23). Catalysed by dUTP diphosphatase: dut (117949568).
4. dUMP <=> dTMP. dUMP + 5,10-Methylenetetrahydrofolate <=> Dihydrofolate + dTMP (R02101, EC 2.1.1.45). Catalysed by thymidylate synthase: tyms (117937789).
5. dTMP <=> dTDP. ATP + dTMP <=> ADP + dTDP (R02094, EC 2.7.4.9). Catalysed by dTMP kinase: dtymk (117950282).
6. dTDP <=> dTTP. ATP + dTDP <=> ADP + dTTP (R02093, EC 2.7.4.6). Catalysed by nucleoside-diphosphate kinase: 117937252, nme7, nme4, nme3, nme6; adenylate/nucleoside-diphosphate kinase: ak9.

[CMP-Neu5Ac/Neu5Gc biosynthesis, animals, UDP-GlcNAc => CMP-Neu5Ac => CMP-Neu5Gc (module M00955, complete in this genome)]
1. UDP-N-acetyl-alpha-D-glucosamine <=> N-Acetyl-D-mannosamine. UDP-N-acetyl-alpha-D-glucosamine + H2O <=> N-Acetyl-D-mannosamine + UDP (R00414, EC 3.2.1.183). Catalysed by bifunctional UDP-N-acetylglucosamine 2-epimerase / N-acetylmannosamine kinase: gne (117958336).
2. N-Acetyl-D-mannosamine <=> N-Acetyl-D-mannosamine 6-phosphate. ATP + N-Acetyl-D-mannosamine <=> ADP + N-Acetyl-D-mannosamine 6-phosphate (R02705, EC 2.7.1.60). Catalysed by bifunctional UDP-N-acetylglucosamine 2-epimerase / N-acetylmannosamine kinase: gne.
3. N-Acetyl-D-mannosamine 6-phosphate <=> N-Acetylneuraminate 9-phosphate. N-Acetylneuraminate 9-phosphate + Orthophosphate <=> N-Acetyl-D-mannosamine 6-phosphate + Phosphoenolpyruvate + H2O (R04435, EC 2.5.1.56, 2.5.1.57). Catalysed by sialic acid synthase: nansa (117956637).
4. N-Acetylneuraminate 9-phosphate <=> N-Acetylneuraminate. N-Acetylneuraminate 9-phosphate + H2O <=> N-Acetylneuraminate + Orthophosphate (R01805, EC 3.1.3.29). Catalysed by N-acylneuraminate-9-phosphatase: nanp (117960962).
5. N-Acetylneuraminate <=> CMP-N-acetylneuraminate. CTP + N-Acetylneuraminate <=> Diphosphate + CMP-N-acetylneuraminate (R01117, EC 2.7.7.43). Catalysed by N-acylneuraminate/3-deoxy-D-glycero-D-galacto-nononate cytidylyltransferase: cmasa (117935047).
6. CMP-N-acetylneuraminate <=> CMP-N-glycoloylneuraminate. CMP-N-acetylneuraminate + 2 Ferrocytochrome b5 + Oxygen + 2 H+ <=> CMP-N-glycoloylneuraminate + 2 Ferricytochrome b5 + H2O (R01115, EC 1.14.18.2). Catalysed by CMP-N-acetylneuraminate monooxygenase: cmah (117940022).

[C19-Steroid hormone biosynthesis, pregnenolone => testosterone => dihydrotestosterone (module M00976, complete in this genome)]
1. Pregnenolone <=> 17alpha-Hydroxypregnenolone. Reaction R03783 (117935140, cyp17a1), as in step 1 of module M00110.
2. 17alpha-Hydroxypregnenolone <=> Dehydroepiandrosterone. Reaction R08517 (117935140, cyp17a1), as in step 2 of module M00110.
3. Dehydroepiandrosterone <=> Androstenedione. Reaction R01837 (hsd3b1), as in step 3 of module M00110.
4. Androstenedione <=> Testosterone. Testosterone + NAD+ <=> Androstenedione + NADH + H+ (R01836, EC 1.1.1.239). Catalysed by 17beta-estradiol 17-dehydrogenase / 3alpha(17beta)-hydroxysteroid dehydrogenase (NAD+) / 3-oxoacyl-[acyl-carrier protein] reductase alpha subunit: hsd17b8 (117956856). Alternatively: Testosterone + NADP+ <=> Androstenedione + NADPH + H+ (R01838, EC 1.1.1.64). Catalysed by testosterone 17beta-dehydrogenase (NADP+): hsd17b3 (117944635).
5. Testosterone <=> Dihydrotestosterone. Dihydrotestosterone + NADP+ <=> Testosterone + NADPH + H+ (R02497, EC 1.3.1.22). Catalysed by 3-oxo-5-alpha-steroid 4-dehydrogenase 1: srd5a1 (117956554); 3-oxo-5-alpha-steroid 4-dehydrogenase 2: srd5a2b (117960842); 3-oxo-5-alpha-steroid 4-dehydrogenase 3 / polyprenol reductase: srd5a3 (117950168).

[C21-Steroid hormone biosynthesis, progesterone => cortisol/cortisone (module M00109, complete in this genome)]
1. Progesterone <=> 17alpha-Hydroxyprogesterone. Progesterone + [Reduced NADPH---hemoprotein reductase] + Oxygen <=> 17alpha-Hydroxyprogesterone + [Oxidized NADPH---hemoprotein reductase] + H2O (R02211, EC 1.14.14.19). Catalysed by steroid 17alpha-monooxygenase / 17alpha-hydroxyprogesterone deacetylase: 117935140, cyp17a1.
2. 17alpha-Hydroxyprogesterone <=> 11-Deoxycortisol. 17alpha-Hydroxyprogesterone + [Reduced NADPH---hemoprotein reductase] + Oxygen <=> 11-Deoxycortisol + [Oxidized NADPH---hemoprotein reductase] + H2O (R03326, EC 1.14.14.16). Catalysed by steroid 21-monooxygenase: cyp21a2 (117945986).
3. 11-Deoxycortisol <=> Cortisol. 11-Deoxycortisol + 2 Reduced ferredoxin + Oxygen + 2 H+ <=> Cortisol + 2 Oxidized ferredoxin + H2O (R02843, EC 1.14.15.4). Catalysed by steroid 11beta-monooxygenase: 117946724.
4. Cortisol <=> Cortisone. Cortisol + NAD+ <=> Cortisone + NADH + H+ (R02834, EC 1.1.1.-). Catalysed by corticosteroid 11-beta-dehydrogenase isozyme 2: 117956687. Alternatively: Cortisol + NADP+ <=> Cortisone + NADPH + H+ (R02836, EC 1.1.1.146). Catalysed by corticosteroid 11-beta-dehydrogenase isozyme 1: hsd11b1la (117950233).

[Urea cycle (module M00029, complete in this genome)]
1. Ammonia <=> Carbamoyl phosphate. 2 ATP + Ammonia + CO2 + H2O <=> 2 ADP + Orthophosphate + Carbamoyl phosphate (R00149, EC 6.3.4.16). Catalysed by carbamoyl-phosphate synthase (ammonia): cps1 (117952874).
2. Carbamoyl phosphate + L-Ornithine <=> L-Citrulline. Carbamoyl phosphate + L-Ornithine <=> Orthophosphate + L-Citrulline (R01398, EC 2.1.3.3). Catalysed by ornithine carbamoyltransferase: otc (117953375).
3. L-Citrulline + L-Aspartate <=> N-(L-Arginino)succinate. ATP + L-Citrulline + L-Aspartate <=> AMP + Diphosphate + N-(L-Arginino)succinate (R01954, EC 6.3.4.5). Catalysed by argininosuccinate synthase: ass1 (117958917).
4. N-(L-Arginino)succinate <=> L-Arginine + Fumarate. N-(L-Arginino)succinate <=> Fumarate + L-Arginine (R01086, EC 4.3.2.1). Catalysed by argininosuccinate lyase: asl (117955383).
5. L-Arginine <=> L-Ornithine + Urea. L-Arginine + H2O <=> L-Ornithine + Urea (R00551, EC 3.5.3.1). Catalysed by arginase: arg2 (117935681).

[Guanine ribonucleotide biosynthesis, IMP => GDP,GTP (module M00050, complete in this genome)]
1. IMP <=> Xanthosine 5'-phosphate. IMP + NAD+ + H2O <=> Xanthosine 5'-phosphate + NADH + H+ (R01130, EC 1.1.1.205). Catalysed by IMP dehydrogenase: impdh1b (117938445), impdh2 (117947001), 117949535.
2. Xanthosine 5'-phosphate <=> GMP. ATP + Xanthosine 5'-phosphate + Ammonia <=> AMP + Diphosphate + GMP (R01230, EC 6.3.5.2). Catalysed by GMP synthase (glutamine-hydrolysing): gmps (117941886). Alternatively: ATP + Xanthosine 5'-phosphate + L-Glutamine + H2O <=> AMP + Diphosphate + GMP + L-Glutamate (R01231, EC 6.3.5.2). Catalysed by GMP synthase (glutamine-hydrolysing): gmps.
3. GMP <=> GDP. ATP + GMP <=> ADP + GDP (R00332, EC 2.7.4.8). Catalysed by guanylate kinase: guk1b (117950668), guk1a (117954457).
4. GDP <=> GTP. ATP + GDP <=> ADP + GTP (R00330, EC 2.7.4.6). Catalysed by nucleoside-diphosphate kinase: 117937252, nme7, nme4, nme3, nme6; adenylate/nucleoside-diphosphate kinase: ak9.

[Pyrimidine ribonucleotide biosynthesis, UMP => UDP/UTP,CDP/CTP (module M00052, complete in this genome)]
1. UMP <=> UDP. ATP + UMP <=> ADP + UDP (R00158, EC 2.7.4.14). Catalysed by UMP-CMP kinase: cmpk1 (117953764); UMP-CMP kinase 2, mitochondrial: cmpk2 (117936346).
2. UDP <=> UTP. ATP + UDP <=> ADP + UTP (R00156, EC 2.7.4.6). Catalysed by nucleoside-diphosphate kinase: 117937252, nme7, nme4, nme3, nme6; adenylate/nucleoside-diphosphate kinase: ak9.
3. UTP <=> CTP. ATP + UTP + Ammonia <=> ADP + Orthophosphate + CTP (R00571, EC 6.3.4.2). Catalysed by CTP synthase: 117946541, ctps1a (117956811). Alternatively: ATP + UTP + L-Glutamine + H2O <=> ADP + Orthophosphate + CTP + L-Glutamate (R00573, EC 6.3.4.2). Catalysed by CTP synthase: 117946541, ctps1a.
4. CTP <=> CDP. ATP + CDP <=> ADP + CTP (R00570, EC 2.7.4.6). Catalysed by nucleoside-diphosphate kinase: 117937252, nme7, nme4, nme3, nme6; adenylate/nucleoside-diphosphate kinase: ak9.

[C1-unit interconversion, eukaryotes (module M00141, complete in this genome)]
1. Tetrahydrofolate <=> 5,10-Methylenetetrahydrofolate. 5,10-Methylenetetrahydrofolate + Glycine + H2O <=> Tetrahydrofolate + L-Serine (R00945, EC 2.1.2.1). Catalysed by glycine hydroxymethyltransferase: shmt2 (117943396), shmt1 (117958049).
2. 5,10-Methylenetetrahydrofolate <=> 5,10-Methenyltetrahydrofolate. 5,10-Methylenetetrahydrofolate + NADP+ <=> 5,10-Methenyltetrahydrofolate + NADPH (R01220, EC 1.5.1.5). Catalysed by methylenetetrahydrofolate dehydrogenase (NADP+) / methenyltetrahydrofolate cyclohydrolase / formyltetrahydrofolate synthetase: mthfd1b (117935578). Alternatively: 5,10-Methylenetetrahydrofolate + NAD+ <=> 5,10-Methenyltetrahydrofolate + NADH (R01218, EC 1.5.1.15). Catalysed by methylenetetrahydrofolate dehydrogenase(NAD+) / 5,10-methenyltetrahydrofolate cyclohydrolase: mthfd2 (117944702), 117945331.
3. 5,10-Methenyltetrahydrofolate <=> 10-Formyltetrahydrofolate. 5,10-Methenyltetrahydrofolate + H2O <=> 10-Formyltetrahydrofolate + H+ (R01655, EC 3.5.4.9). Catalysed by methylenetetrahydrofolate dehydrogenase (NADP+) / methenyltetrahydrofolate cyclohydrolase / formyltetrahydrofolate synthetase: mthfd1b; methylenetetrahydrofolate dehydrogenase(NAD+) / 5,10-methenyltetrahydrofolate cyclohydrolase: mthfd2, 117945331.
4. 10-Formyltetrahydrofolate <=> Tetrahydrofolate. Tetrahydrofolate + Formate + ATP <=> ADP + Orthophosphate + 10-Formyltetrahydrofolate (R00943, EC 6.3.4.3). Catalysed by methylenetetrahydrofolate dehydrogenase (NADP+) / methenyltetrahydrofolate cyclohydrolase / formyltetrahydrofolate synthetase: mthfd1b; monofunctional C1-tetrahydrofolate synthase, mitochondrial: mthfd1l (117961440).

[Catecholamine biosynthesis, tyrosine => dopamine => noradrenaline => adrenaline (module M00042, complete in this genome)]
1. L-Tyrosine <=> 3,4-Dihydroxy-L-phenylalanine. L-Tyrosine + Oxygen <=> 3,4-Dihydroxy-L-phenylalanine + H2O (R00731, EC 1.14.18.1). Catalysed by tyrosinase: tyr (117942457), 117954992. Alternatively: Tetrahydrobiopterin + L-Tyrosine + Oxygen <=> 3,4-Dihydroxy-L-phenylalanine + Dihydrobiopterin + H2O (R01815, EC 1.14.16.2). Catalysed by tyrosine 3-monooxygenase: th2 (117938735), th (117948912).
2. 3,4-Dihydroxy-L-phenylalanine <=> Dopamine. 3,4-Dihydroxy-L-phenylalanine <=> Dopamine + CO2 (R02080, EC 4.1.1.28). Catalysed by aromatic-L-amino-acid/L-tryptophan decarboxylase: ddc (117946627), 117955333.
3. Dopamine <=> L-Noradrenaline. Dopamine + 2 Ascorbate + Oxygen <=> L-Noradrenaline + 2 Monodehydroascorbate + H2O (R02535, EC 1.14.17.1). Catalysed by dopamine beta-monooxygenase: dbh (117959052).
4. L-Noradrenaline <=> L-Adrenaline. S-Adenosyl-L-methionine + L-Noradrenaline <=> S-Adenosyl-L-homocysteine + L-Adrenaline (R02533, EC 2.1.1.28). Catalysed by phenylethanolamine N-methyltransferase: 117936956, 117958272.

[Coenzyme A biosynthesis, pantothenate => CoA (module M00120, complete in this genome)]
1. Pantothenate <=> D-4'-Phosphopantothenate. ATP + Pantothenate <=> ADP + D-4'-Phosphopantothenate (R03018, EC 2.7.1.33). Catalysed by type II pantothenate kinase: pank2 (117935774), pank1a (117960729).
2. D-4'-Phosphopantothenate <=> (R)-4'-Phosphopantothenoyl-L-cysteine. ATP + D-4'-Phosphopantothenate + L-Cysteine <=> AMP + Diphosphate + (R)-4'-Phosphopantothenoyl-L-cysteine (R04230, EC 6.3.2.51). Catalysed by phosphopantothenate---cysteine ligase (ATP): ppcs (117943155).
3. (R)-4'-Phosphopantothenoyl-L-cysteine <=> Pantetheine 4'-phosphate. (R)-4'-Phosphopantothenoyl-L-cysteine <=> Pantetheine 4'-phosphate + CO2 (R03269, EC 4.1.1.36). Catalysed by phosphopantothenoylcysteine decarboxylase: ppcdc (117948421).
4. Pantetheine 4'-phosphate <=> Dephospho-CoA. ATP + Pantetheine 4'-phosphate <=> Diphosphate + Dephospho-CoA (R03035, EC 2.7.7.3). Catalysed by phosphopantetheine adenylyltransferase / dephospho-CoA kinase: coasy (117936493).
5. Dephospho-CoA <=> CoA. ATP + Dephospho-CoA <=> ADP + CoA (R00130, EC 2.7.1.24). Catalysed by dephospho-CoA kinase: dcakd (117936496); phosphopantetheine adenylyltransferase / dephospho-CoA kinase: coasy.

[Sphingosine biosynthesis (module M00099, complete in this genome)]
1. Palmitoyl-CoA <=> 3-Dehydrosphinganine. Palmitoyl-CoA + L-Serine <=> 3-Dehydrosphinganine + CoA + CO2 (R01281, EC 2.3.1.50). Catalysed by serine palmitoyltransferase: sptlc2a (117935630), sptlc1 (117959443), sptlc3 (117960446), sptlc2b (117961104).
2. 3-Dehydrosphinganine <=> Sphinganine. Sphinganine + NADP+ <=> 3-Dehydrosphinganine + NADPH + H+ (R02978, EC 1.1.1.102). Catalysed by 3-dehydrosphinganine reductase: kdsr (117954478).
3. Sphinganine <=> Dihydroceramide. Acyl-CoA + Sphinganine <=> CoA + Dihydroceramide (R06517, EC 2.3.1.291, 2.3.1.297, 2.3.1.298, 2.3.1.299). Catalysed by sphingoid base N-stearoyltransferase: cers1 (117951104); sphingoid base N-palmitoyltransferase: cers5 (117942945), 117947484, cers6 (117952532); very-long-chain ceramide synthase: cers2b (117946735), 117950656, 117953649, cers2a (117957292); very-long-chain ceramide synthase / ultra-long-chain ceramide synthase: cers3a (117947619), cers3b (117948874).
4. Dihydroceramide <=> N-Acylsphingosine. Dihydroceramide + 2 Ferrocytochrome b5 + Oxygen + 2 H+ <=> N-Acylsphingosine + 2 Ferricytochrome b5 + 2 H2O (R06519, EC 1.14.19.17). Catalysed by sphingolipid 4-desaturase/C4-monooxygenase: degs2 (117936069), degs1 (117960955).
5. N-Acylsphingosine <=> Sphingosine. N-Acylsphingosine + H2O <=> Fatty acid + Sphingosine (R01494, EC 3.5.1.23). Catalysed by alkaline ceramidase: acer1 (117950065), acer2 (117955664); acid ceramidase: asah1b (117959847).

[N-glycan precursor trimming (module M00073, complete in this genome)]
1. (Glc)3 (GlcNAc)2 (Man)9 (Asn)1 <=> (Glc)2 (GlcNAc)2 (Man)9 (Asn)1. H2O + G00009 <=> beta-D-Glucose + G00171 (R05979, EC 3.2.1.106). Catalysed by mannosyl-oligosaccharide glucosidase: mogs (117955271).
2. (Glc)2 (GlcNAc)2 (Man)9 (Asn)1 <=> (Glc)1 (GlcNAc)2 (Man)9 (Asn)1. H2O + G00171 <=> D-Glucose + G00010 (R05980, EC 3.2.1.207). Catalysed by mannosyl-oligosaccharide alpha-1,3-glucosidase: ganab (117952010).
3. (Glc)1 (GlcNAc)2 (Man)9 (Asn)1 <=> (GlcNAc)2 (Man)9 (Asn)1. H2O + G00010 <=> D-Glucose + G00011 (R05981, EC 3.2.1.207). Catalysed by mannosyl-oligosaccharide alpha-1,3-glucosidase: ganab.
4. (GlcNAc)2 (Man)9 (Asn)1 <=> (GlcNAc)2 (Man)8 (Asn)1. H2O + G00011 <=> D-Mannose + G10694 (R06722, EC 3.2.1.209). Catalysed by endoplasmic reticulum Man9GlcNAc2 1,2-alpha-mannosidase: man1b1b (117944690), man1b1a (117959386).
5. (GlcNAc)2 (Man)8 (Asn)1 <=> (GlcNAc)2 (Man)5 (Asn)1. G10694 + 3 H2O <=> G00012 + 3 D-Mannose (R12479, EC 3.2.1.113). Catalysed by mannosyl-oligosaccharide alpha-1,2-mannosidase: 117945762, man1a2 (117952581).

[Keratan sulfate degradation (module M00079, complete in this genome)]
1. Keratan sulfate <=> (Gal)2 (GlcNAc)2 (S)3. Reaction R07805. No gene is listed for this step.
2. (Gal)2 (GlcNAc)2 (S)3 <=> (Gal)2 (GlcNAc)2 (S)2. G01945 + H2O <=> G01977 + Sulfate (R07806, EC 3.1.6.4). Catalysed by N-acetylgalactosamine-6-sulfatase: galns (117950807).
3. (Gal)2 (GlcNAc)2 (S)2 <=> (Gal)1 (GlcNAc)2 (S)2. G01977 + H2O <=> G13073 + D-Galactose (R07807, EC 3.2.1.23). Catalysed by beta-galactosidase: glb1 (117955355).
4. (Gal)1 (GlcNAc)2 (S)2 <=> (Gal)1 (GlcNAc)2 (S)1. G13073 + H2O <=> G13074 + Sulfate (R07808, EC 3.1.6.14). Catalysed by N-acetylglucosamine-6-sulfatase: gnsa, gnsb.
5. (Gal)1 (GlcNAc)2 (S)1 <=> (Gal)1 (GlcNAc)1 (S)1. G13074 + H2O <=> G01391 + N-Acetyl-D-glucosamine (R07809, EC 3.2.1.52). Catalysed by hexosaminidase: hexa (117949516), hexb (117959276).
  Alternative to steps 4-5: (Gal)1 (GlcNAc)2 (S)2 <=> (Gal)1 (GlcNAc)1 (S)1. G13073 + H2O <=> G01391 + N-Acetyl-D-glucosamine 6-sulfate (R07810, EC 3.2.1.52). Catalysed by hexosaminidase: hexa, hexb.

[Thyroid hormone biosynthesis, tyrosine => triiodothyronine/thyroxine (module M00043, complete in this genome)]
1. L-Tyrosine <=> 3-Iodo-L-tyrosine. Hydroiodic acid + 3-Iodo-L-tyrosine <=> Iodine + L-Tyrosine (R03539, EC 1.11.1.8). Catalysed by thyroid peroxidase: tpo (117935626), epx (117949679).
2. 3-Iodo-L-tyrosine <=> 3,5-Diiodo-L-tyrosine. Hydroiodic acid + 3,5-Diiodo-L-tyrosine <=> 3-Iodo-L-tyrosine + Iodine (R03973, EC 1.11.1.8). Catalysed by thyroid peroxidase: tpo, epx.
3. 3,5-Diiodo-L-tyrosine <=> Triiodothyronine. 3-Iodo-L-tyrosine + 3,5-Diiodo-L-tyrosine + Hydrogen peroxide <=> Triiodothyronine + Dehydroalanine + 2 H2O (R03953, EC 1.11.1.8). Catalysed by thyroid peroxidase: tpo, epx.
4. From the product of step 2: 3,5-Diiodo-L-tyrosine <=> Thyroxine. 2 3,5-Diiodo-L-tyrosine + Hydrogen peroxide <=> Thyroxine + Dehydroalanine + 2 H2O (R03208, EC 1.11.1.8). Catalysed by thyroid peroxidase: tpo, epx.

[Methionine degradation (module M00035, complete in this genome)]
1. L-Methionine <=> S-Adenosyl-L-methionine. Reaction R00177 (117936528, mat2ab, mat2b, mat2al, mat2aa, mat1a), as in step 1 of module M00034.
2. S-Adenosyl-L-methionine <=> S-Adenosyl-L-homocysteine. S-Adenosyl-L-methionine + DNA cytosine <=> S-Adenosyl-L-homocysteine + 5-Methylcytosine in DNA (R04858, EC 2.1.1.37). Catalysed by DNA (cytosine-5)-methyltransferase 1: dnmt1 (117958326); DNA (cytosine-5)-methyltransferase 3: dnmt3ab (117935876).
3. S-Adenosyl-L-homocysteine <=> L-Homocysteine. S-Adenosyl-L-homocysteine + H2O <=> Adenosine + L-Homocysteine (R00192, EC 3.13.2.1). Catalysed by adenosylhomocysteinase: 117939019, ahcy (117943648), 117943952, ahcyl1 (117947675), 117949556.
4. L-Serine + L-Homocysteine <=> L-Cystathionine. L-Serine + L-Homocysteine <=> L-Cystathionine + H2O (R01290, EC 4.2.1.22). Catalysed by cystathionine beta-synthase: cbsa (117939669), cbsb (117953208).

[Adenine ribonucleotide biosynthesis, IMP => ADP,ATP (module M00049, complete in this genome)]
1. IMP <=> N6-(1,2-Dicarboxyethyl)-AMP. GTP + IMP + L-Aspartate <=> GDP + Orthophosphate + N6-(1,2-Dicarboxyethyl)-AMP (R01135, EC 6.3.4.4). Catalysed by adenylosuccinate synthase: adss1 (117936380), adss2l (117955068), 117959970.
